methylaspartate cycle in an organism or community that the file does not name
Subsystem of output_orthofinder_from_CFT073 (PaulineGHG/aucomana), a genome-scale metabolic model of an organism or community that the file does not name. It holds 8 reactions and 15 genes.

- (S)-malate <=> H2O + fumarate in the cytosol. Fumarate hydratase class II, encoded by (SF1635) or (SF4101) or (SF1634).
- an electron-transfer quinone + succinate <=> an electron-transfer quinol + fumarate in the cytosol. Succinate dehydrogenase flavoprotein subunit, encoded by (SF0574) or (SF4311) or (SF0573) or (SF4312).
- (S)-malate + NAD+ <=> oxaloacetate + NADH + H+ in the cytosol. NAD-dependent malic enzyme, encoded by (SF3276) or (SF1746).
- acetyl-CoA + H2O + oxaloacetate => citrate + CoA + H+ in the cytosol. Citrate synthase, encoded by SF0577.
- citrate <=> cis-aconitate + H2O in the cytosol. Aconitate hydratase 2, encoded by (SF1280) or (SF0115).
- cis-aconitate + H2O <=> D-threo-isocitrate in the cytosol. cis-aconitate hydratase, encoded by (SF1280) or (SF0115).
- D-threo-isocitrate + NADP+ <=> 2-oxoglutarate + CO2 + NADPH in the cytosol. Isocitrate dehydrogenase (NADP), encoded by SF1155.
- succinate + CoA + ATP <=> succinyl-CoA + ADP + phosphate in the cytosol. Succinyl-CoA synthetase, encoded by (SF0569) or (SF0568) or (SF0568).